# Biosynthesis of cofactors - Geodermatophilus obscurus (part 1 of 2)
KEGG pathway gob01240
Organism: Geodermatophilus obscurus (Prokaryotes > Bacteria > Actinomycetota > Geodermatophilus)
The steps and any description are KEGG's general ones. This genome's genes are matched to them by orthology.
Class: Pathway map

[Cobalamin biosynthesis, cobyrinate a,c-diamide => cobalamin (module M00122, complete in this genome)]
1) Cob(II)yrinate a,c diamide => Adenosyl cobyrinate a,c diamide. 2 ATP + 2 Cob(II)yrinate a,c diamide + [Reduced NADPH---hemoprotein reductase] <=> 2 Triphosphate + 2 Adenosyl cobyrinate a,c diamide + [Oxidized NADPH---hemoprotein reductase] (R12184, EC 2.5.1.17). Catalysed by cob(I)alamin adenosyltransferase: Gobs_4132; cob(I)alamin adenosyltransferase: Gobs_0545.
2) Adenosyl cobyrinate a,c diamide => Adenosyl cobyrinate hexaamide. Adenosyl cobyrinate a,c diamide + 4 L-Glutamine + 4 ATP + 4 H2O <=> Adenosyl cobyrinate hexaamide + 4 L-Glutamate + 4 Orthophosphate + 4 ADP (R05225, EC 6.3.5.10). Catalysed by adenosylcobyric acid synthase: Gobs_0558.
3) Adenosyl cobyrinate hexaamide => Adenosyl cobinamide. ATP + Adenosyl cobyrinate hexaamide + (R)-1-Aminopropan-2-ol <=> ADP + Orthophosphate + Adenosyl cobinamide (R07302, EC 6.3.1.10). Catalysed by adenosylcobinamide-phosphate synthase: Gobs_0561.
4) Adenosyl cobinamide => Adenosyl cobinamide phosphate. Adenosyl cobinamide + ATP <=> Adenosyl cobinamide phosphate + ADP (R05221, EC 2.7.1.156). Catalysed by adenosylcobinamide kinase / adenosylcobinamide-phosphate guanylyltransferase: Gobs_0586. Alternatively: Adenosyl cobinamide + GTP <=> Adenosyl cobinamide phosphate + GDP (R06558, EC 2.7.1.156). Catalysed by adenosylcobinamide kinase / adenosylcobinamide-phosphate guanylyltransferase: Gobs_0586.
- Alternative to steps 3-4: Adenosyl cobyrinate hexaamide => Adenosyl cobinamide phosphate. Adenosyl cobyrinate hexaamide + D-1-Aminopropan-2-ol O-phosphate + ATP <=> Adenosyl cobinamide phosphate + ADP + Orthophosphate (R06529, EC 6.3.1.10). Catalysed by adenosylcobinamide-phosphate synthase: Gobs_0561.
5) Adenosyl cobinamide phosphate => Adenosine-GDP-cobinamide. Adenosyl cobinamide phosphate + GTP <=> Adenosine-GDP-cobinamide + Diphosphate (R05222, EC 2.7.7.62). Catalysed by adenosylcobinamide kinase / adenosylcobinamide-phosphate guanylyltransferase: Gobs_0586.
6) New starting compound: Dimethylbenzimidazole => N1-(5-Phospho-alpha-D-ribosyl)-5,6-dimethylbenzimidazole. Nicotinate D-ribonucleotide + Dimethylbenzimidazole <=> Nicotinate + N1-(5-Phospho-alpha-D-ribosyl)-5,6-dimethylbenzimidazole + H+ (R04148, EC 2.4.2.21). Catalysed by nicotinate-nucleotide--dimethylbenzimidazole phosphoribosyltransferase: Gobs_0537, Gobs_5045.
7) N1-(5-Phospho-alpha-D-ribosyl)-5,6-dimethylbenzimidazole => alpha-Ribazole. N1-(5-Phospho-alpha-D-ribosyl)-5,6-dimethylbenzimidazole + H2O <=> alpha-Ribazole + Orthophosphate (R04594, EC 3.1.3.73). Catalysed by ribonuclease H / adenosylcobalamin/alpha-ribazole phosphatase: Gobs_3460.
8) Adenosine-GDP-cobinamide + alpha-Ribazole => Cobamide coenzyme. Cobamide coenzyme + GMP <=> Adenosine-GDP-cobinamide + alpha-Ribazole (R05223, EC 2.7.8.26). Catalysed by adenosylcobinamide-GDP ribazoletransferase: Gobs_0585.

[Heme biosynthesis, bacteria, glutamyl-tRNA => coproporphyrin III => heme (module M00926, complete in this genome)]
1) L-Glutamyl-tRNA(Glu) => (S)-4-Amino-5-oxopentanoate. L-Glutamyl-tRNA(Glu) + NADPH + H+ <=> (S)-4-Amino-5-oxopentanoate + tRNA(Glu) + NADP+ (R04109, EC 1.2.1.70). Catalysed by glutamyl-tRNA reductase: Gobs_4580.
2) (S)-4-Amino-5-oxopentanoate => 5-Aminolevulinate. 5-Aminolevulinate <=> (S)-4-Amino-5-oxopentanoate (R02272, EC 5.4.3.8). Catalysed by glutamate-1-semialdehyde 2,1-aminomutase: Gobs_4575.
3) 5-Aminolevulinate => Porphobilinogen. 2 5-Aminolevulinate <=> Porphobilinogen + 2 H2O (R00036, EC 4.2.1.24). Catalysed by porphobilinogen synthase: Gobs_4577.
4) Porphobilinogen => Hydroxymethylbilane. 4 Porphobilinogen + H2O <=> Hydroxymethylbilane + 4 Ammonia (R00084, EC 2.5.1.61). Catalysed by hydroxymethylbilane synthase: Gobs_4579.
5) Hydroxymethylbilane => Uroporphyrinogen III. Hydroxymethylbilane <=> Uroporphyrinogen III + H2O (R03165, EC 4.2.1.75). Catalysed by uroporphyrinogen-III synthase: Gobs_3043; uroporphyrinogen III methyltransferase / synthase: Gobs_4578.
6) Uroporphyrinogen III => Coproporphyrinogen III. Uroporphyrinogen III <=> Coproporphyrinogen III + 4 CO2 (R03197, EC 4.1.1.37). Catalysed by uroporphyrinogen decarboxylase: Gobs_1889.
7) Coproporphyrinogen III => Coproporphyrin III. Coproporphyrinogen III + 3 Oxygen <=> Coproporphyrin III + 3 Hydrogen peroxide (R04178, EC 1.3.3.15). Catalysed by protoporphyrinogen/coproporphyrinogen III oxidase: Gobs_1890.
8) Coproporphyrin III => Fe-coproporphyrin III. Fe-coproporphyrin III + 2 H+ <=> Coproporphyrin III + Fe2+ (R11329, EC 4.99.1.9). Catalysed by protoporphyrin/coproporphyrin ferrochelatase: Gobs_2106.
9) Fe-coproporphyrin III => Heme. Fe-coproporphyrin III + 2 Hydrogen peroxide <=> Heme + 2 CO2 + 4 H2O (R11522, EC 1.3.98.5). Catalysed by hydrogen peroxide-dependent heme synthase: Gobs_1891.

[Siroheme biosynthesis, glutamyl-tRNA => siroheme (module M00846, complete in this genome)]
1) L-Glutamyl-tRNA(Glu) => (S)-4-Amino-5-oxopentanoate. Reaction R04109 (Gobs_4580), as in step 1 of module M00926.
2) (S)-4-Amino-5-oxopentanoate => 5-Aminolevulinate. Reaction R02272 (Gobs_4575), as in step 2 of module M00926.
3) 5-Aminolevulinate => Porphobilinogen. Reaction R00036 (Gobs_4577), as in step 3 of module M00926.
4) Porphobilinogen => Hydroxymethylbilane. Reaction R00084 (Gobs_4579), as in step 4 of module M00926.
5) Hydroxymethylbilane => Uroporphyrinogen III. Reaction R03165 (Gobs_3043, Gobs_4578), as in step 5 of module M00926.
6) Uroporphyrinogen III => Precorrin 2. 2 S-Adenosyl-L-methionine + Uroporphyrinogen III <=> 2 S-Adenosyl-L-homocysteine + Precorrin 2 (R03194, EC 2.1.1.107). Catalysed by uroporphyrin-III C-methyltransferase / precorrin-2 dehydrogenase / sirohydrochlorin ferrochelatase: Gobs_0536; uroporphyrinogen III methyltransferase / synthase: Gobs_4578.
7) Precorrin 2 => Sirohydrochlorin. Precorrin 2 + NAD+ <=> Sirohydrochlorin + NADH + H+ (R03947, EC 1.3.1.76). Catalysed by uroporphyrin-III C-methyltransferase / precorrin-2 dehydrogenase / sirohydrochlorin ferrochelatase: Gobs_0536.
8) Sirohydrochlorin => Siroheme. Siroheme + 2 H+ <=> Fe2+ + Sirohydrochlorin (R02864, EC 4.99.1.4). Catalysed by uroporphyrin-III C-methyltransferase / precorrin-2 dehydrogenase / sirohydrochlorin ferrochelatase: Gobs_0536.

[Pyrimidine ribonucleotide biosynthesis, UMP => UDP/UTP,CDP/CTP (module M00052, complete in this genome)]
1) UMP <=> UDP. ATP + UMP <=> ADP + UDP (R00158, EC 2.7.4.22). Catalysed by uridylate kinase: Gobs_3989.
2) UDP <=> UTP. ATP + UDP <=> ADP + UTP (R00156, EC 2.7.4.6). Catalysed by nucleoside-diphosphate kinase: Gobs_1584.
3) UTP => CTP. ATP + UTP + Ammonia <=> ADP + Orthophosphate + CTP (R00571, EC 6.3.4.2). Catalysed by CTP synthase: Gobs_3001. Alternatively: ATP + UTP + L-Glutamine + H2O <=> ADP + Orthophosphate + CTP + L-Glutamate (R00573, EC 6.3.4.2). Catalysed by CTP synthase: Gobs_3001.
4) CTP <=> CDP. ATP + CDP <=> ADP + CTP (R00570, EC 2.7.4.6). Catalysed by nucleoside-diphosphate kinase: Gobs_1584.

[NAD biosynthesis, aspartate => quinolinate => NAD (module M00115, complete in this genome)]
1) L-Aspartate => Iminoaspartate. L-Aspartate + Oxygen <=> Iminoaspartate + Hydrogen peroxide (R00481, EC 1.4.3.16). Catalysed by L-aspartate oxidase: Gobs_0634.
2) Iminoaspartate => Quinolinate. Quinolinate + 2 H2O + Orthophosphate <=> Iminoaspartate + Glycerone phosphate (R04292, EC 2.5.1.72). Catalysed by quinolinate synthase: Gobs_3459.
3) Quinolinate => Nicotinate D-ribonucleotide. Nicotinate D-ribonucleotide + Diphosphate + CO2 <=> Quinolinate + 5-Phospho-alpha-D-ribose 1-diphosphate (R03348, EC 2.4.2.19). Catalysed by nicotinate-nucleotide pyrophosphorylase (carboxylating): Gobs_0635.
4) Nicotinate D-ribonucleotide => Deamino-NAD+. ATP + Nicotinate D-ribonucleotide <=> Diphosphate + Deamino-NAD+ (R03005, EC 2.7.7.18). Catalysed by nicotinate-nucleotide adenylyltransferase: Gobs_1606.
5) Deamino-NAD+ => NAD+. ATP + Deamino-NAD+ + L-Glutamine + H2O <=> AMP + Diphosphate + NAD+ + L-Glutamate (R00257, EC 6.3.5.1). Catalysed by NAD+ synthase (glutamine-hydrolysing): Gobs_3401.

[Pantothenate biosynthesis, valine/L-aspartate => pantothenate (module M00119, complete in this genome)]
1) L-Valine <=> 3-Methyl-2-oxobutanoic acid. L-Valine + 2-Oxoglutarate <=> 3-Methyl-2-oxobutanoic acid + L-Glutamate (R01214, EC 2.6.1.42). Catalysed by branched-chain amino acid aminotransferase: Gobs_3957.
2) 3-Methyl-2-oxobutanoic acid => 2-Dehydropantoate. 5,10-Methylenetetrahydrofolate + 3-Methyl-2-oxobutanoic acid + H2O <=> Tetrahydrofolate + 2-Dehydropantoate (R01226, EC 2.1.2.11). Catalysed by 3-methyl-2-oxobutanoate hydroxymethyltransferase: Gobs_3402.
3) 2-Dehydropantoate => (R)-Pantoate. (R)-Pantoate + NADP+ <=> 2-Dehydropantoate + NADPH + H+ (R02472, EC 1.1.1.169). Catalysed by 2-dehydropantoate 2-reductase: Gobs_3881.
4) New starting compound: L-Aspartate => beta-Alanine. L-Aspartate <=> beta-Alanine + CO2 (R00489, EC 4.1.1.11). Catalysed by aspartate 1-decarboxylase: Gobs_0633.
5) (R)-Pantoate + beta-Alanine => Pantothenate. ATP + (R)-Pantoate + beta-Alanine <=> AMP + Diphosphate + Pantothenate (R02473, EC 6.3.2.1). Catalysed by pantoate--beta-alanine ligase: Gobs_0632.

[Coenzyme A biosynthesis, pantothenate => CoA (module M00120, complete in this genome)]
1) Pantothenate => D-4'-Phosphopantothenate. ATP + Pantothenate <=> ADP + D-4'-Phosphopantothenate (R03018, EC 2.7.1.33). Catalysed by type I pantothenate kinase: Gobs_2721; type III pantothenate kinase: Gobs_0636.
2) D-4'-Phosphopantothenate => (R)-4'-Phosphopantothenoyl-L-cysteine. CTP + D-4'-Phosphopantothenate + L-Cysteine <=> CMP + Diphosphate + (R)-4'-Phosphopantothenoyl-L-cysteine (R04231, EC 6.3.2.5). Catalysed by phosphopantothenoylcysteine decarboxylase / phosphopantothenate---cysteine ligase: Gobs_3125.
3) (R)-4'-Phosphopantothenoyl-L-cysteine => Pantetheine 4'-phosphate. (R)-4'-Phosphopantothenoyl-L-cysteine <=> Pantetheine 4'-phosphate + CO2 (R03269, EC 4.1.1.36). Catalysed by phosphopantothenoylcysteine decarboxylase / phosphopantothenate---cysteine ligase: Gobs_3125.
4) Pantetheine 4'-phosphate => Dephospho-CoA. ATP + Pantetheine 4'-phosphate <=> Diphosphate + Dephospho-CoA (R03035, EC 2.7.7.3). Catalysed by pantetheine-phosphate adenylyltransferase: Gobs_4033.
5) Dephospho-CoA => CoA. ATP + Dephospho-CoA <=> ADP + CoA (R00130, EC 2.7.1.24). Catalysed by dephospho-CoA kinase: Gobs_3196.

[Adenine ribonucleotide biosynthesis, IMP => ADP,ATP (module M00049, complete in this genome)]
1) IMP => N6-(1,2-Dicarboxyethyl)-AMP. GTP + IMP + L-Aspartate <=> GDP + Orthophosphate + N6-(1,2-Dicarboxyethyl)-AMP (R01135, EC 6.3.4.4). Catalysed by adenylosuccinate synthase: Gobs_4777.
2) N6-(1,2-Dicarboxyethyl)-AMP => AMP. N6-(1,2-Dicarboxyethyl)-AMP <=> Fumarate + AMP (R01083, EC 4.3.2.2). Catalysed by adenylosuccinate lyase: Gobs_4771.
3) AMP => ADP. ATP + AMP <=> 2 ADP (R00127, EC 2.7.4.3). Catalysed by adenylate kinase: Gobs_4486.
4) ADP => ATP. ATP + NDP <=> ADP + Nucleoside triphosphate (R00331, EC 2.7.4.6). Catalysed by nucleoside-diphosphate kinase: Gobs_1584.

[Lipoic acid biosynthesis, plants and bacteria, octanoyl-ACP => dihydrolipoyl-E2/H (module M00881, complete in this genome)]
1) Octanoyl-[acp] => [Lipoyl-carrier protein E2]-N6-octanoyl-L-lysine. Octanoyl-[acp] + Lipoyl-carrier protein E2 <=> [Lipoyl-carrier protein E2]-N6-octanoyl-L-lysine + Acyl-carrier protein (R12427, EC 2.3.1.181). Catalysed by lipoyl(octanoyl) transferase: Gobs_3366.
2) [Lipoyl-carrier protein E2]-N6-octanoyl-L-lysine => Enzyme N6-(dihydrolipoyl)lysine. [Lipoyl-carrier protein E2]-N6-octanoyl-L-lysine + [Fe-S] cluster scaffold protein carrying a [4Fe-4S]2+ cluster + 2 S-Adenosyl-L-methionine + 2 Reduced [2Fe-2S] ferredoxin + 8 H+ <=> Enzyme N6-(dihydrolipoyl)lysine + [Fe-S] cluster scaffold protein + 2 Hydrogen sulfide + 4 Fe2+ + 2 L-Methionine + 2 5'-Deoxyadenosine + 2 Oxidized [2Fe-2S] ferredoxin (R12423, EC 2.8.1.8). Catalysed by lipoyl synthase: Gobs_3370.
3) From the substrate of step 1: Octanoyl-[acp] => [Glycine cleavage system H]-N6-octanoyl-L-lysine. Octanoyl-[acp] + Glycine cleavage system H <=> [Glycine cleavage system H]-N6-octanoyl-L-lysine + Acyl-carrier protein (R12428, EC 2.3.1.181). Catalysed by lipoyl(octanoyl) transferase: Gobs_3366.
4) [Glycine cleavage system H]-N6-octanoyl-L-lysine => Dihydrolipoylprotein. [Glycine cleavage system H]-N6-octanoyl-L-lysine + [Fe-S] cluster scaffold protein carrying a [4Fe-4S]2+ cluster + 2 S-Adenosyl-L-methionine + 2 Reduced [2Fe-2S] ferredoxin + 8 H+ <=> Dihydrolipoylprotein + [Fe-S] cluster scaffold protein + 2 Hydrogen sulfide + 4 Fe2+ + 2 L-Methionine + 2 5'-Deoxyadenosine + 2 Oxidized [2Fe-2S] ferredoxin (R12424, EC 2.8.1.8). Catalysed by lipoyl synthase: Gobs_3370.

[Cobalamin biosynthesis, anaerobic, uroporphyrinogen III => sirohydrochlorin => cobyrinate a,c-diamide (module M00924, partly present)]
1) Uroporphyrinogen III => Precorrin 2. Reaction R03194 (Gobs_0536, Gobs_4578), as in step 6 of module M00846.
2) Precorrin 2 => Sirohydrochlorin. Reaction R03947 (Gobs_0536), as in step 7 of module M00846.
3) Sirohydrochlorin => Cobalt-sirohydrochlorin. Reaction R05807. No gene is listed for this step.
4) Cobalt-sirohydrochlorin => Cobalt-factor III. Cobalt-sirohydrochlorin + S-Adenosyl-L-methionine <=> Cobalt-factor III + S-Adenosyl-L-homocysteine (R05808, EC 2.1.1.151). Catalysed by precorrin-2 C20-methyltransferase / precorrin-3B C17-methyltransferase: Gobs_0574.
5) Cobalt-factor III => Cobalt-precorrin 4. Reaction R11580. No gene is listed for this step.
6) Cobalt-precorrin 4 => Cobalt-precorrin 5A. Cobalt-precorrin 4 + S-Adenosyl-L-methionine <=> Cobalt-precorrin 5A + S-Adenosyl-L-homocysteine (R05810, EC 2.1.1.271). Catalysed by precorrin-4/cobalt-precorrin-4 C11-methyltransferase: Gobs_0564.
7) Cobalt-precorrin 5A => Cobalt-precorrin 5B. Cobalt-precorrin 5A + H2O <=> Cobalt-precorrin 5B + Acetaldehyde (R07772, EC 3.7.1.12). Catalysed by cobalt-precorrin 5A hydrolase: Gobs_0539.
8) Cobalt-precorrin 5B => Cobalt-precorrin 6. Cobalt-precorrin 5B + S-Adenosyl-L-methionine <=> Cobalt-precorrin 6 + S-Adenosyl-L-homocysteine (R07773, EC 2.1.1.195). Catalysed by cobalt-precorrin-5B (C1)-methyltransferase: Gobs_0565.
9) Cobalt-precorrin 6 => Cobalt-dihydro-precorrin 6. Cobalt-precorrin 6 + NADH + H+ <=> Cobalt-dihydro-precorrin 6 + NAD+ (R05812, EC 1.3.1.106). Catalysed by precorrin-6A/cobalt-precorrin-6A reductase: Gobs_0566.
10) Cobalt-dihydro-precorrin 6 => Cobalt-precorrin 7. Cobalt-dihydro-precorrin 6 + S-Adenosyl-L-methionine <=> Cobalt-precorrin 7 + S-Adenosyl-L-homocysteine + CO2 (R07774, EC 2.1.1.196). Catalysed by precorrin-6B C5,15-methyltransferase / cobalt-precorrin-6B C5,C15-methyltransferase: Gobs_0563.
11) Cobalt-precorrin 7 => Cobalt-precorrin 8. Cobalt-precorrin 7 + S-Adenosyl-L-methionine <=> Cobalt-precorrin 8 + S-Adenosyl-L-homocysteine (R07775, EC 2.1.1.289). Catalysed by precorrin-6B C5,15-methyltransferase / cobalt-precorrin-6B C5,C15-methyltransferase: Gobs_0563.
12) Cobalt-precorrin 8 <=> Cobyrinate (R05814, EC 5.4.99.60). Catalysed by precorrin-8X/cobalt-precorrin-8 methylmutase: Gobs_0575.
13) Cobyrinate => Cob(II)yrinate a,c diamide. Cobyrinate + 2 L-Glutamine + 2 ATP + 2 H2O <=> Cob(II)yrinate a,c diamide + 2 L-Glutamate + 2 ADP + 2 Orthophosphate (R05815, EC 6.3.5.11). Catalysed by cobyrinic acid a,c-diamide synthase: Gobs_0544.

[Cobalamin biosynthesis, aerobic, uroporphyrinogen III => precorrin 2 => cobyrinate a,c-diamide (module M00925, partly present)]
1) Uroporphyrinogen III => Precorrin 2. Reaction R03194 (Gobs_0536, Gobs_4578), as in step 6 of module M00846.
2) Precorrin 2 => Precorrin 3A. S-Adenosyl-L-methionine + Precorrin 2 <=> S-Adenosyl-L-homocysteine + Precorrin 3A + H+ (R03948, EC 2.1.1.130). Catalysed by precorrin-2 C20-methyltransferase / precorrin-3B C17-methyltransferase: Gobs_0574.
3) Precorrin 3A => Precorrin 3B. Precorrin 3A + Oxygen + NADH + H+ <=> Precorrin 3B + NAD+ + H2O (R05217, EC 1.14.13.83). Catalysed by precorrin-3B synthase: Gobs_0576.
4) Precorrin 3B => Precorrin 4. S-Adenosyl-L-methionine + Precorrin 3B <=> S-Adenosyl-L-homocysteine + Precorrin 4 (R05180, EC 2.1.1.131). Catalysed by precorrin-2 C20-methyltransferase / precorrin-3B C17-methyltransferase: Gobs_0574.
5) Precorrin 4 => Precorrin 5. S-Adenosyl-L-methionine + Precorrin 4 <=> S-Adenosyl-L-homocysteine + Precorrin 5 (R05181, EC 2.1.1.133). Catalysed by precorrin-4/cobalt-precorrin-4 C11-methyltransferase: Gobs_0564.
6) Precorrin 5 => Precorrin 6X. Reaction R05219. No gene is listed for this step.
7) Precorrin 6X => Precorrin 6Y. Precorrin 6Y + NADP+ <=> Precorrin 6X + NADPH + H+ (R05150, EC 1.3.1.54). Catalysed by precorrin-6A/cobalt-precorrin-6A reductase: Gobs_0566.
8) Precorrin 6Y => Precorrin 8X. 2 S-Adenosyl-L-methionine + Precorrin 6Y <=> 2 S-Adenosyl-L-homocysteine + Precorrin 8X + CO2 (R05149, EC 2.1.1.132). Catalysed by precorrin-6B C5,15-methyltransferase / cobalt-precorrin-6B C5,C15-methyltransferase: Gobs_0563.
9) Precorrin 8X <=> Hydrogenobyrinate (R05177, EC 5.4.99.61). Catalysed by precorrin-8X/cobalt-precorrin-8 methylmutase: Gobs_0575.
10) Hydrogenobyrinate => Hydrogenobyrinate a,c diamide. Hydrogenobyrinate + 2 L-Glutamine + 2 ATP + 2 H2O <=> Hydrogenobyrinate a,c diamide + 2 Orthophosphate + 2 L-Glutamate + 2 ADP (R05224, EC 6.3.5.9). Catalysed by cobyrinic acid a,c-diamide synthase: Gobs_0544.
11) Hydrogenobyrinate a,c diamide => Cob(II)yrinate a,c diamide. Hydrogenobyrinate a,c diamide + Cobalt ion + ATP + H2O <=> Cob(II)yrinate a,c diamide + Orthophosphate + ADP + H+ (R05227, EC 6.6.1.2). Catalysed by cobaltochelatase CobN: Gobs_0583.

[Heme biosynthesis, plants and bacteria, glutamate => heme (module M00121, partly present)]
1) L-Glutamate => L-Glutamyl-tRNA(Glu). tRNA(Glu) + L-Glutamate + ATP <=> L-Glutamyl-tRNA(Glu) + Diphosphate + AMP (R05578, EC 6.1.1.17). Catalysed by glutamyl-tRNA synthetase: Gobs_4059.
2) L-Glutamyl-tRNA(Glu) => (S)-4-Amino-5-oxopentanoate. Reaction R04109 (Gobs_4580), as in step 1 of module M00926.
3) (S)-4-Amino-5-oxopentanoate => 5-Aminolevulinate. Reaction R02272 (Gobs_4575), as in step 2 of module M00926.
4) 5-Aminolevulinate => Porphobilinogen. Reaction R00036 (Gobs_4577), as in step 3 of module M00926.
5) Porphobilinogen => Hydroxymethylbilane. Reaction R00084 (Gobs_4579), as in step 4 of module M00926.
6) Hydroxymethylbilane => Uroporphyrinogen III. Reaction R03165 (Gobs_3043, Gobs_4578), as in step 5 of module M00926.
7) Uroporphyrinogen III => Coproporphyrinogen III. Reaction R03197 (Gobs_1889), as in step 6 of module M00926.
8) Coproporphyrinogen III => Protoporphyrinogen IX. Reaction R03220 or R06895. No gene is listed for this step.
9) Protoporphyrinogen IX => Protoporphyrin. Protoporphyrinogen IX + 3 Oxygen <=> Protoporphyrin + 3 Hydrogen peroxide (R03222, EC 1.3.3.4). Catalysed by protoporphyrinogen/coproporphyrinogen III oxidase: Gobs_1890.
10) Protoporphyrin => Heme. Protoporphyrin + Fe2+ <=> Heme + 2 H+ (R00310, EC 4.98.1.1). Catalysed by protoporphyrin/coproporphyrin ferrochelatase: Gobs_2106.

[Riboflavin biosynthesis, plants and bacteria, GTP => riboflavin/FMN/FAD (module M00125, partly present)]
1) GTP => 2,5-Diamino-6-(5-phospho-D-ribosylamino)pyrimidin-4(3H)-one. GTP + 4 H2O <=> Formate + 2,5-Diamino-6-(5-phospho-D-ribosylamino)pyrimidin-4(3H)-one + 2 Orthophosphate (R00425, EC 3.5.4.25). Catalysed by 3,4-dihydroxy 2-butanone 4-phosphate synthase / GTP cyclohydrolase II: Gobs_3111.
2) 2,5-Diamino-6-(5-phospho-D-ribosylamino)pyrimidin-4(3H)-one => 5-Amino-6-(5'-phosphoribosylamino)uracil. 2,5-Diamino-6-(5-phospho-D-ribosylamino)pyrimidin-4(3H)-one + H2O <=> 5-Amino-6-(5'-phosphoribosylamino)uracil + Ammonia (R03459, EC 3.5.4.26). Catalysed by diaminohydroxyphosphoribosylaminopyrimidine deaminase / 5-amino-6-(5-phosphoribosylamino)uracil reductase: Gobs_3113.
3) 5-Amino-6-(5'-phosphoribosylamino)uracil => 5-Amino-6-(5'-phospho-D-ribitylamino)uracil. 5-Amino-6-(5'-phospho-D-ribitylamino)uracil + NADP+ <=> 5-Amino-6-(5'-phosphoribosylamino)uracil + NADPH + H+ (R03458, EC 1.1.1.193). Catalysed by diaminohydroxyphosphoribosylaminopyrimidine deaminase / 5-amino-6-(5-phosphoribosylamino)uracil reductase: Gobs_3113.
4) 5-Amino-6-(5'-phospho-D-ribitylamino)uracil => 5-Amino-6-(1-D-ribitylamino)uracil. Reaction R07280. No gene is listed for this step.
5) New starting compound: D-Ribulose 5-phosphate => L-3,4-Dihydroxybutan-2-one 4-phosphate. D-Ribulose 5-phosphate <=> L-3,4-Dihydroxybutan-2-one 4-phosphate + Formate (R07281, EC 4.1.99.12). Catalysed by 3,4-dihydroxy 2-butanone 4-phosphate synthase / GTP cyclohydrolase II: Gobs_3111.
6) 5-Amino-6-(1-D-ribitylamino)uracil + L-3,4-Dihydroxybutan-2-one 4-phosphate => 6,7-Dimethyl-8-(D-ribityl)lumazine. 5-Amino-6-(1-D-ribitylamino)uracil + L-3,4-Dihydroxybutan-2-one 4-phosphate <=> 6,7-Dimethyl-8-(D-ribityl)lumazine + 2 H2O + Orthophosphate (R04457, EC 2.5.1.78). Catalysed by 6,7-dimethyl-8-ribityllumazine synthase: Gobs_3110.
7) 6,7-Dimethyl-8-(D-ribityl)lumazine => Riboflavin. 2 6,7-Dimethyl-8-(D-ribityl)lumazine <=> Riboflavin + 5-Amino-6-(1-D-ribitylamino)uracil (R00066, EC 2.5.1.9). Catalysed by riboflavin synthase: Gobs_3112.
8) Riboflavin => FMN. ATP + Riboflavin <=> ADP + FMN (R00549, EC 2.7.1.26). Catalysed by riboflavin kinase / FMN adenylyltransferase: Gobs_3956.
9) FMN => FAD. ATP + FMN <=> Diphosphate + FAD (R00161, EC 2.7.7.2). Catalysed by riboflavin kinase / FMN adenylyltransferase: Gobs_3956.

[Menaquinone biosynthesis, chorismate (+ polyprenyl-PP) => menaquinol (module M00116, partly present)]
1) Chorismate <=> Isochorismate (R01717, EC 5.4.4.2). Catalysed by menaquinone-specific isochorismate synthase: Gobs_4561.
2) Isochorismate => 2-Succinyl-5-enolpyruvyl-6-hydroxy-3-cyclohexene-1-carboxylate. Isochorismate + 2-Oxoglutarate <=> 2-Succinyl-5-enolpyruvyl-6-hydroxy-3-cyclohexene-1-carboxylate + CO2 (R08165, EC 2.2.1.9). Catalysed by 2-succinyl-5-enolpyruvyl-6-hydroxy-3-cyclohexene-1-carboxylate synthase: Gobs_4562.
3) 2-Succinyl-5-enolpyruvyl-6-hydroxy-3-cyclohexene-1-carboxylate => (1R,6R)-6-Hydroxy-2-succinylcyclohexa-2,4-diene-1-carboxylate. Reaction R08166. No gene is listed for this step.
4) (1R,6R)-6-Hydroxy-2-succinylcyclohexa-2,4-diene-1-carboxylate => 2-Succinylbenzoate. 2-Succinylbenzoate + H2O <=> (1R,6R)-6-Hydroxy-2-succinylcyclohexa-2,4-diene-1-carboxylate (R04031, EC 4.2.1.113). Catalysed by o-succinylbenzoate synthase: Gobs_4563.
